AGORA2 Lachnospiraceae bacterium 1 1 57FAA: Pyrimidine synthesis
Organism: Lachnospiraceae bacterium 1 1 57FAA
13 reactions and 21 genes.
Reactions are grouped by the subsystem they have in other AGORA2 strains.

- 2 ATP + L-glutamine + H2O + Bicarbonate → 2 ADP + Carbamoyl phosphate + L-glutamate + 2 H+ + phosphate in the cytoplasm. Carbamoyl-Phosphate Synthase (Glutamine-Hydrolysing) (EC 6.3.5.5), encoded by HMPREF0990_RS08425 and HMPREF0990_RS08420.
- L-aspartate + Carbamoyl phosphate → N-Carbamoyl-L-aspartate + H+ + phosphate in the cytoplasm. aspartate carbamoyltransferase (EC 2.1.3.2), encoded by HMPREF0990_RS04170 or HMPREF0990_RS08670 or HMPREF0990_RS08665 or HMPREF0990_RS04165.
- (S)-dihydroorotate + H2O ⇌ N-Carbamoyl-L-aspartate + H+ in the cytoplasm. Dihydroorotase (EC 3.5.2.3), encoded by HMPREF0990_RS07460.
- ATP + L-glutamine + H2O + UTP → ADP + CTP + L-glutamate + 2 H+ + phosphate in the cytoplasm. CTP Synthase (Glutamine) (EC 6.3.4.2), encoded by HMPREF0990_RS08435.
- (S)-dihydroorotate + Ubiquinone-8 → Orotate + Ubiquinol-8 in the cytoplasm. dihydoorotic acid dehydrogenase (quinone8) (EC 1.3.5.2), encoded by HMPREF0990_RS10030 and HMPREF0990_RS10025.
- Orotate + 5-Phospho-alpha-D-ribose 1-diphosphate → Orotidine 5-phosphate + Diphosphate in the cytoplasm. Orotidine-5-phosphate pyrophosphate phosphoribosyltransferase (EC 2.4.2.10), encoded by HMPREF0990_RS11945.
- H+ + Orotidine 5-phosphate → CO2 + UMP in the cytoplasm. Orotidine-5-Phosphate Decarboxylase (EC 4.1.1.23), encoded by HMPREF0990_RS10035.
- (S)-dihydroorotate + Menaquinone 8 → Menaquinol 8 + Orotate in the cytoplasm. dihydroorotic acid (menaquinone-8) (EC 1.3.5.2), encoded by HMPREF0990_RS10025 and HMPREF0990_RS10030.
- GTP + Thymidine → dTMP + GDP + H+ in the cytoplasm. thymidine kinase GTPThymidine (EC 2.7.1.21), no gene assigned.
- ATP + Uridine → ADP + H+ + UMP in the cytoplasm. Uridine Kinase (ATP:Uridine) (EC 2.7.1.213, 2.7.1.48), encoded by HMPREF0990_RS03950.
- GTP + Uridine → GDP + H+ + UMP in the cytoplasm. uridine kinase (GTP:Uridine) (EC 2.7.1.48), encoded by HMPREF0990_RS03950.
- ITP(3-) + Uridine → H+ + IDP(3-) + UMP in the cytoplasm. uridine kinase (ITP:Uridine) (EC 2.7.1.48), encoded by HMPREF0990_RS03950.
- alpha-D-Ribose 5-phosphate + uracil ⇌ H2O + Pseudouridine 5-phosphate in the cytoplasm. yUMP synthetase (EC 4.2.1.70), encoded by (HMPREF0990_RS04365 and (HMPREF0990_RS12035 or HMPREF0990_RS07845 or HMPREF0990_RS08330)) or unknown genes and HMPREF0990_RS04680 and HMPREF0990_RS04655 and unknown gene and (HMPREF0990_RS10275 or HMPREF0990_RS04450)).